Path2Models BMID000000141156: Reactions with no subsystem (part 3 of 7)
Organism: Escherichia coli (strain SE11)
1002 reactions and 737 genes.

278. MNXR9544_i, EC 4.1.99.18
   diphosphate(3-) + precursor Z <-> GTP  (intracellular)
   Genes: MetaCyc_GHUU_858_MONOMER

279. MNXR24160_i, EC 2.8.1.7
   L-cysteine zwitterion + an L-cysteine desulfurase <-> L-alanine zwitterion + an [L-cysteine desulfurase]-S-sulfanyl-L-cysteine  (intracellular)
   Genes: MetaCyc_GHUU_1833_MONOMER or MetaCyc_GHUU_1835_MONOMER or MetaCyc_GHUU_2863_MONOMER

280. MNXR22265_i
   AMP + an L-cysteine desulfurase + a thiocarboxy-adenylated-[ThiS-Protein] <-> an [L-cysteine desulfurase]-S-sulfanyl-L-cysteine + a carboxy-adenylated-[ThiS sulfur-carrier protein]  (intracellular)

281. MNXR24016_i
   a ThiI sulfur-carrier protein + AMP + a thiocarboxy-adenylated-[ThiS-Protein] <-> a [ThiI sulfur-carrier protein]-S-sulfanylcysteine + a carboxy-adenylated-[ThiS sulfur-carrier protein]  (intracellular)

282. MNXR49832_i, EC 2.8.1.7
   L-cysteine zwitterion + a [ThiI sulfur-carrier protein]-L-cysteine <-> a [ThiI sulfur-carrier protein]-S-sulfanylcysteine + L-alanine zwitterion  (intracellular)
   Genes: MetaCyc_GHUU_1833_MONOMER or MetaCyc_GHUU_1835_MONOMER or MetaCyc_GHUU_2863_MONOMER

283. MNXR24150_i, EC 4.4.1.-
   H2O + 3-sulfino-L-alanine <-> L-alanine zwitterion + HSO(3)(-)  (intracellular)
   Genes: MetaCyc_GHUU_3122_MONOMER

284. MNXR62633_i, EC 2.8.1.7
   H(+) + L-cysteine zwitterion + a sulfur acceptor <-> L-alanine zwitterion + S-sulfanyl-[acceptor]  (intracellular)
   Genes: MetaCyc_GHUU_1833_MONOMER or MetaCyc_GHUU_1835_MONOMER or MetaCyc_GHUU_2863_MONOMER

285. MNXR49860_i, EC 2.8.1.-
   H(+) + S-adenosyl-L-homocysteine + 5'-deoxyadenosine + L-methionine zwitterion + an unsulfurated sulfur acceptor + 2-methylthio-N-6-isopentyl adenosine-37 tRNA <-> 2 S-adenosyl-L-methionine + N-6-isopentyl adenosine-37 tRNA + S-sulfanyl-[acceptor]  (intracellular)
   Genes: MetaCyc_GHUU_741_MONOMER

286. MNXR57388_i, EC 2.1.1.173
   H(+) + N2-methylguanine2445 in 23S rRNA + S-adenosyl-L-homocysteine <-> guanine2445 in 23S rRNA + S-adenosyl-L-methionine  (intracellular)
   Genes: MetaCyc_GHUU_1033_MONOMER

287. MNXR57541_i, EC 2.1.1.221
   H(+) + S-adenosyl-L-homocysteine + N1-methylguanine9 in tRNA <-> guanine9 in tRNA + S-adenosyl-L-methionine  (intracellular)
   Genes: MetaCyc_GHUU_2942_MONOMER

288. MNXR57540_i, EC 2.1.1.228
   H(+) + S-adenosyl-L-homocysteine + N1-methylguanine37 in tRNA <-> guanine37 in tRNA + S-adenosyl-L-methionine  (intracellular)
   Genes: MetaCyc_GHUU_2942_MONOMER

289. RXN-13826
   precorrin-7: C44H52N4O14 + S-adenosyl-L-methionine <-> precorrin-8X(7-) + S-adenosyl-L-homocysteine + 2 H(+)  (intracellular)

290. MNXR32316_i, EC 2.1.1.152
   H(+) + S-adenosyl-L-homocysteine + acetate + precorrin-6A <-> precorrin-5(8-) + S-adenosyl-L-methionine + H2O  (intracellular)

291. MNXR36765_i, EC 2.1.1.131
   2 H(+) + precorrin-4(8-) + S-adenosyl-L-homocysteine <-> S-adenosyl-L-methionine + precorrin-3B  (intracellular)

292. MNXR9219_i, EC 2.1.1.196
   2 H(+) + S-adenosyl-L-methionine + cobalt-precorrin-7 <-> CO(2) + S-adenosyl-L-homocysteine + cobalt-precorrin-8x  (intracellular)

293. MNXR37818_i
   cobalt-precorrin-8x <-> cobyrinate  (intracellular)

294. MNXR17541_i, EC 2.1.1.-
   H(+) + S-adenosyl-L-homocysteine + cobalt-precorrin-7 <-> S-adenosyl-L-methionine + cobalt-precorrin-6B  (intracellular)

295. MNXR1262_i
   H(+) + cobalt-precorrin-6A + NADPH <-> cobalt-precorrin-6B + NADP(+)  (intracellular)

296. MNXR62516_i, EC 1.2.1.-
   H(+) + H(+) + apo-4'-lycopenoate + NADPH <-> apo-4'-lycopenal + H2O + NADP(+)  (intracellular)
   Genes: MetaCyc_GHUU_1500_MONOMER or MetaCyc_GHUU_1526_MONOMER or MetaCyc_GHUU_3932_MONOMER

297. MNXR9994_i, EC 1.1.1.201
   H(+) + 3alpha,12alpha-dihydroxy-7-oxo-5beta-cholanate + NADPH <-> 7-epicholate + NADP(+)  (intracellular)

298. 12beta-hydroxysteroid:NADP+ 12-oxidoreductase, EC 1.1.1.238
   H(+) + 3alpha,7alpha-dihydroxy-12-oxo-5beta-cholanate + NADPH <-> 3alpha,7alpha,12beta-trihydroxy-5beta-cholanate + NADP(+)  (intracellular)
   KEGG R03495

299. Alditol:NADP+ 1-oxidoreductase, EC 1.1.1.21
   H(+) + NADPH + an aldose <-> NADP(+) + polyol  (intracellular)
   Genes: MetaCyc_GHUU_1982_MONOMER
   KEGG R02820

300. MNXR2525_i, EC 1.1.1.21
   H(+) + beta-D-galactose + NADPH <-> galactitol + NADP(+)  (intracellular)
   Genes: MetaCyc_GHUU_1982_MONOMER

301. MNXR37010_i, EC 1.1.1.200
   H(+) + beta-D-glucose 6-phosphate(2-) + NADPH <-> NADP(+) + D-sorbitol-6-phosphate  (intracellular)
   Genes: MetaCyc_GHUU_3009_MONOMER

302. MNXR56584_i, EC 1.1.1.19
   L-gulonate + NADP(+) <-> H(+) + NADPH + D-glucuronate  (intracellular)
   Genes: MetaCyc_GHUU_1982_MONOMER

303. MNXR61965_i, EC 5.3.1.12
   keto-D-fructuronate <-> D-glucuronate  (intracellular)
   Genes: MetaCyc_GHUU_3431_MONOMER

304. MNXR64075_i, EC 1.1.1.100
   H(+) + a cis,cis-delta11,23-3-oxo-C42:2-[acp] + NADPH <-> a cis,cis-delta11,23-3-hydroxyC42:2-[acp] + NADP(+)  (intracellular)
   Genes: MetaCyc_GHUU_281_MONOMER or MetaCyc_GHUU_1183_MONOMER or MetaCyc_GHUU_4609_MONOMER

305. MNXR23874_i, EC 1.1.1.100
   H(+) + NADPH + a 3-oxo-dodecanoyl-[acp] <-> a (R)-3-hydroxydodecanoyl-[acp] + NADP(+)  (intracellular)
   Genes: MetaCyc_GHUU_281_MONOMER or MetaCyc_GHUU_1183_MONOMER or MetaCyc_GHUU_4609_MONOMER

306. MNXR64058_i, EC 1.1.1.100
   H(+) + a cis,cis-delta5,17-3-oxo-C36:2-[acp] + NADPH <-> a cis,cis-delta5,17-3-hydroxyC36:2[acp] + NADP(+)  (intracellular)
   Genes: MetaCyc_GHUU_281_MONOMER or MetaCyc_GHUU_1183_MONOMER or MetaCyc_GHUU_4609_MONOMER

307. MNXR64025_i, EC 1.1.1.100
   H(+) + a cis,cis-delta17,35-3-oxo-C54:2-[acp] + NADPH <-> a cis,cis-delta17,35-3-hydroxyC54:2-[acp] + NADP(+)  (intracellular)
   Genes: MetaCyc_GHUU_281_MONOMER or MetaCyc_GHUU_1183_MONOMER or MetaCyc_GHUU_4609_MONOMER

308. RXN-14050
   1-pyrroline-3-hydroxy-5-carboxylate + NADP(+) + 2 H2O <-> NADPH + H(+) + 4-hydroxy-L-glutamate: C5H8NO5  (intracellular)
   Genes: MetaCyc_GHUU_1101_MONOMER

309. MNXR23871_i, EC 1.1.1.100
   H(+) + NADPH + a 3-oxo-decanoyl-[acp] <-> NADP(+) + an (R)-3-hydroxydecanoyl-[acp]  (intracellular)
   Genes: MetaCyc_GHUU_281_MONOMER or MetaCyc_GHUU_1183_MONOMER or MetaCyc_GHUU_4609_MONOMER

310. MNXR20342_i, EC 4.2.1.59
   H2O + a trans-Δ2-decenoyl-[acp] <-> an (R)-3-hydroxydecanoyl-[acp]  (intracellular)
   Genes: MetaCyc_GHUU_1039_MONOMER

311. MNXR64037_i, EC 1.1.1.100
   H(+) + a cis,cis-delta9,21-3-oxo-C40:2-[acp] + NADPH <-> a cis,cis-delta9,21-3-hydroxyC40:2-[acp] + NADP(+)  (intracellular)
   Genes: MetaCyc_GHUU_281_MONOMER or MetaCyc_GHUU_1183_MONOMER or MetaCyc_GHUU_4609_MONOMER

312. MNXR23868_i, EC 1.1.1.100
   H(+) + NADPH + a 3-oxo-octanoyl-[acp] <-> a (R)-3-hydroxyoctanoyl-[acp] + NADP(+)  (intracellular)
   Genes: MetaCyc_GHUU_281_MONOMER or MetaCyc_GHUU_1183_MONOMER or MetaCyc_GHUU_4609_MONOMER

313. MNXR24442_i, EC 1.1.1.100
   NADPH + a 3-oxo-behenoyl-[acp] <-> NADP(+) + a (R)-3-hydroxybehenoyl-[acp]  (intracellular)
   Genes: MetaCyc_GHUU_281_MONOMER or MetaCyc_GHUU_1183_MONOMER or MetaCyc_GHUU_4609_MONOMER

314. MNXR64011_i, EC 1.1.1.100
   H(+) + a cis,cis-delta13,31-3-oxo-C50:2-[acp] + NADPH <-> a cis,cis-delta13,31-3-hydroxy C50:2-[acp] + NADP(+)  (intracellular)
   Genes: MetaCyc_GHUU_281_MONOMER or MetaCyc_GHUU_1183_MONOMER or MetaCyc_GHUU_4609_MONOMER

315. MNXR64052_i, EC 1.1.1.100
   H(+) + a cis-delta7-3-oxo-C26:1-[acp] + NADPH <-> a cis-delta7-3-hydroxyC26:1-[acp] + NADP(+)  (intracellular)
   Genes: MetaCyc_GHUU_281_MONOMER or MetaCyc_GHUU_1183_MONOMER or MetaCyc_GHUU_4609_MONOMER

316. MNXR64073_i, EC 1.1.1.100
   H(+) + a cis,cis-delta9,27-3-oxo-C46:2-[acp] + NADPH <-> a cis,cis-delta9,27-3-hydroxyC46:2-[acp] + NADP(+)  (intracellular)
   Genes: MetaCyc_GHUU_281_MONOMER or MetaCyc_GHUU_1183_MONOMER or MetaCyc_GHUU_4609_MONOMER

317. MNXR64065_i, EC 1.1.1.100
   H(+) + a cis,cis-delta15,27-3-oxo-C46:2-[acp] + NADPH <-> a cis,cis-delta15,27-3-hydroxyC46:2-[acp] + NADP(+)  (intracellular)
   Genes: MetaCyc_GHUU_281_MONOMER or MetaCyc_GHUU_1183_MONOMER or MetaCyc_GHUU_4609_MONOMER

318. MNXR64059_i, EC 1.1.1.100
   H(+) + a cis,cis-delta19,37-3-oxo-C56:2-[acp] + NADPH <-> a cis,cis-delta19,37-3-hydroxy-C56:2-[acp] + NADP(+)  (intracellular)
   Genes: MetaCyc_GHUU_281_MONOMER or MetaCyc_GHUU_1183_MONOMER or MetaCyc_GHUU_4609_MONOMER

319. MNXR64051_i, EC 1.1.1.100
   H(+) + a cis-delta15-3-oxo-C34:1-[acp] + NADPH <-> a cis-delta15-3-hydroxyC34:1-[acp] + NADP(+)  (intracellular)
   Genes: MetaCyc_GHUU_281_MONOMER or MetaCyc_GHUU_1183_MONOMER or MetaCyc_GHUU_4609_MONOMER

320. MNXR64039_i, EC 1.1.1.100
   H(+) + a cis-delta13-3-oxo-C32:1-[acp] + NADPH <-> a cis-delta13-3-hydroxyC32:1-[acp] + NADP(+)  (intracellular)
   Genes: MetaCyc_GHUU_281_MONOMER or MetaCyc_GHUU_1183_MONOMER or MetaCyc_GHUU_4609_MONOMER

321. MNXR23888_i, EC 1.1.1.100
   H(+) + a 3-oxo-petroslinoyl-[acp] + NADPH <-> a (R)-3-hydroxypetroselinoyl-[acp] + NADP(+)  (intracellular)
   Genes: MetaCyc_GHUU_281_MONOMER or MetaCyc_GHUU_1183_MONOMER or MetaCyc_GHUU_4609_MONOMER

322. nitric oxide, NADPH2:oxygen oxidoreductase, EC 1.14.12.17
   H(+) + 2 nitrate + NADP(+) <-> 2 nitric oxide + 2 dioxygen + NADPH  (intracellular)
   Genes: MetaCyc_GHUU_2887_MONOMER
   KEGG R05725

323. MNXR62051_i, EC 1.7.2.1
   H2O + nitric oxide + ferricytochrome c <-> 2 H(+) + nitrite + a reduced c-type cytochrome  (intracellular)
   Genes: MetaCyc_GHUU_3693_MONOMER or MetaCyc_GHUU_3694_MONOMER

324. MNXR61999_i, EC 1.1.2.3
   (S)-lactate + 2 ferricytochrome c <-> 2 a reduced c-type cytochrome + pyruvate  (intracellular)
   Genes: MetaCyc_GHUU_3954_MONOMER

325. MNXR61915_i, EC 1.11.1.5
   2 H2O + 2 ferricytochrome c <-> 2 a reduced c-type cytochrome + hydrogen peroxide  (intracellular)
   Genes: MetaCyc_GHUU_3853_MONOMER

326. MNXR61471_i, EC 1.7.2.2
   7 H(+) + nitrite + 6 a reduced c-type cytochrome <-> NH4(+) + 2 H2O + 6 ferricytochrome c  (intracellular)
   Genes: MetaCyc_GHUU_3693_MONOMER or MetaCyc_GHUU_3694_MONOMER

327. MNXR62554_i, EC 1.7.2.4
   H2O + 2 ferricytochrome c + dinitrogen <-> 2 H(+) + 2 a reduced c-type cytochrome + dinitrogen oxide  (intracellular)

328. MNXR61914_i, EC 1.9.3.1
   2 H2O + 4 ferricytochrome c <-> 4 a reduced c-type cytochrome + dioxygen  (intracellular)
   Genes: MetaCyc_GHUU_1959_MONOMER or MetaCyc_GHUU_2747_MONOMER

329. MNXR63083_i, EC 1.7.2.-
   3 H(+) + a reduced c-type cytochrome + nitric oxide <-> ferricytochrome c + hydroxylamine  (intracellular)

330. ammonia:acceptor oxidoreductase, EC 1.7.99.1
   AH2 + hydroxylamine <-> NH4(+) + H2O + an oxidized electron acceptor  (intracellular)
   Genes: MetaCyc_GHUU_954_MONOMER
   KEGG R00284

331. MNXR62255_i
   2 H(+) + ascorbate + an oxidized electron acceptor <-> AH2 + Ascorbate radical  (intracellular)

332. MNXR63289_i
   H(+) + 2-acetyllactate + an oxidized electron acceptor <-> CO(2) + butane-2,3-dione + AH2  (intracellular)

333. MNXR57578_i, EC 4.1.99.19
   2 H(+) + 2-iminoacetate + 5'-deoxyadenosine + L-methionine zwitterion + 4-methylphenol + an oxidized electron acceptor <-> S-adenosyl-L-methionine + AH2 + L-tyrosine zwitterion  (intracellular)
   Genes: MetaCyc_GHUU_4368_MONOMER

334. MNXR62777_i, EC 1.3.99.-
   H(+) + AH2 + N-methylmyosmine <-> (S)-nicotine + an oxidized electron acceptor  (intracellular)

335. MNXR62780_i
   H2O + an oxidized electron acceptor + 4-oxo-4-(pyridin-3-yl)butanoate <-> AH2 + 4-(6-hydroxypyridin-3-yl)-4-oxobutanoate  (intracellular)

336. hydrogen:(acceptor) oxidoreductase, EC 1.12.1.2, 1.12.2.1, 1.12.99.6
   AH2 <-> an oxidized electron acceptor + H2  (intracellular)
   Genes: MetaCyc_GHUU_1060_MONOMER or MetaCyc_GHUU_1061_MONOMER or MetaCyc_GHUU_2814_MONOMER or MetaCyc_GHUU_2815_MONOMER or MetaCyc_GHUU_2816_MONOMER or MetaCyc_GHUU_2817_MONOMER or MetaCyc_GHUU_2819_MONOMER or MetaCyc_GHUU_3336_MONOMER or MetaCyc_GHUU_3337_MONOMER or MetaCyc_GHUU_3338_MONOMER or MetaCyc_GHUU_3339_MONOMER
   KEGG R07182

337. MNXR63676_i
   AH2 + benzoylsuccinyl-CoA <-> 2-carboxymethyl-3-hydroxyphenylpropionyl-CoA + an oxidized electron acceptor  (intracellular)
   Genes: MetaCyc_GHUU_1508_MONOMER

338. AMP,sulfite:acceptor oxidoreductase (adenosine-5'-phosphosulfate-forming), EC 1.8.99.2
   2 H(+) + AMP + HSO(3)(-) + an oxidized electron acceptor <-> AH2 + adenosine 5'-phosphosulfate  (intracellular)
   Genes: MetaCyc_GHUU_3071_MONOMER
   KEGG R00860

339. donor:hydrogen-peroxide oxidoreductase, EC 1.11.1.16, 1.11.1.21, 1.11.1.7
   2 H2O + an oxidized electron acceptor <-> hydrogen peroxide + AH2  (intracellular)
   Genes: MetaCyc_GHUU_1932_MONOMER or MetaCyc_GHUU_4318_MONOMER
   KEGG R03532

340. NADH:acceptor oxidoreductase, EC 1.6.99.3, 1.6.99.5
   H(+) + NADH(2-) + an oxidized electron acceptor <-> AH2 + NAD(+)  (intracellular)
   Genes: MetaCyc_GHUU_1200_MONOMER or MetaCyc_GHUU_2573_MONOMER or MetaCyc_GHUU_2574_MONOMER or MetaCyc_GHUU_2575_MONOMER or MetaCyc_GHUU_2576_MONOMER or MetaCyc_GHUU_2577_MONOMER or MetaCyc_GHUU_2578_MONOMER or MetaCyc_GHUU_2579_MONOMER or MetaCyc_GHUU_2580_MONOMER or MetaCyc_GHUU_2581_MONOMER or MetaCyc_GHUU_2582_MONOMER or MetaCyc_GHUU_2584_MONOMER or MetaCyc_GHUU_2585_MONOMER
   KEGG R00281

341. formate:acceptor oxidoreductase, EC 1.1.99.33
   H(+) + formate + an oxidized electron acceptor <-> CO(2) + AH2  (intracellular)
   Genes: MetaCyc_GHUU_4260_MONOMER or MetaCyc_GHUU_4261_MONOMER
   KEGG R09481

342. MNXR24112_i, EC 1.2.4.1
   H(+) + pyruvate + a [pyruvate dehydrogenase E2 protein] N6-lipoyl-L-lysine <-> CO(2) + a [pyruvate dehydrogenase E2 protein] N6-S-acetyldihydrolipoyl-L-lysine  (intracellular)
   Genes: MetaCyc_GHUU_114_MONOMER or MetaCyc_GHUU_952_MONOMER

343. MNXR62612_i
   Thiamine diphosphate + a [pyruvate dehydrogenase E2 protein] N6-S-acetyldihydrolipoyl-L-lysine <-> a [pyruvate dehydrogenase E2 protein] N6-lipoyl-L-lysine + 2-Hydroxyethyl-ThPP  (intracellular)
   Genes: MetaCyc_GHUU_114_MONOMER or MetaCyc_GHUU_952_MONOMER

344. 2-Acetolactate pyruvate-lyase (carboxylating), EC 2.2.1.6
   pyruvate + 2-Hydroxyethyl-ThPP <-> H(+) + 2-acetyllactate + Thiamine diphosphate  (intracellular)
   Genes: ECSE_0079 or ECSE_0080 or ECSE_3954 or ECSE_3955 or ECSE_4051 or ECSE_4052
   KEGG R03050, R04672

345. MNXR57101_i, EC 2.7.6.2
   H(+) + AMP + Thiamine diphosphate <-> ATP + thiamine(1+)  (intracellular)

346. MNXR5103_i, EC 2.7.1.89
   H(+) + thiamine(1+) monophosphate(2-) + ADP <-> ATP + thiamine(1+)  (intracellular)
   Genes: MetaCyc_GHUU_1197_MONOMER

347. MNXR5047_i, EC 3.1.3.2
   H2O + thiamine(1+) monophosphate(2-) <-> thiamine(1+) + phosphate  (intracellular)
   Genes: MetaCyc_GHUU_4444_MONOMER

348. MNXR61625_i
   CoA + 2-oxoglutarate + NAD(+) <-> NADH(2-) + CO(2) + succinyl-CoA  (intracellular)
   Genes: MetaCyc_GHUU_801_MONOMER

349. MNXR64196_i, EC 2.3.1.117
   H2O + (S)-2,3,4,5-tetrahydrodipicolinate(2-) + succinyl-CoA <-> CoA + L-2-succinylamino-6-oxoheptanedioate(3-)  (intracellular)
   Genes: MetaCyc_GHUU_165_MONOMER

350. MNXR63636_i, EC 1.2.1.76
   H(+) + NADPH + succinyl-CoA <-> CoA + 4-oxobutanoate + NADP(+)  (intracellular)
   Genes: MetaCyc_GHUU_1643_MONOMER or MetaCyc_GHUU_2965_MONOMER

351. MNXR21506_i, EC 1.1.1.100
   H(+) + a 3-oxo-glutaryl-[acp] methyl ester + NADPH <-> a 3R-hydroxyglutaryl-[acp] methyl ester + NADP(+)  (intracellular)
   Genes: MetaCyc_GHUU_281_MONOMER or MetaCyc_GHUU_1183_MONOMER or MetaCyc_GHUU_4609_MONOMER

352. MNXR21507_i, EC 4.2.1.59
   a 3R-hydroxyglutaryl-[acp] methyl ester <-> an enoylglutaryl-[acp] methyl ester + H2O  (intracellular)

353. MNXR64079_i, EC 1.1.1.100
   H(+) + a cis,cis-delta17,29-3-oxo-C48:2-[acp] + NADPH <-> a cis,cis-delta17,29-3-hydroxyC48:2-[acp] + NADP(+)  (intracellular)
   Genes: MetaCyc_GHUU_281_MONOMER or MetaCyc_GHUU_1183_MONOMER or MetaCyc_GHUU_4609_MONOMER

354. MNXR64035_i, EC 1.1.1.100
   H(+) + a cis-delta9-3-oxo-C28:1-[acp] + NADPH <-> a cis-delta9-3-hydroxyC28:1-[acp] + NADP(+)  (intracellular)
   Genes: MetaCyc_GHUU_281_MONOMER or MetaCyc_GHUU_1183_MONOMER or MetaCyc_GHUU_4609_MONOMER

355. MNXR64021_i, EC 1.1.1.100
   H(+) + a cis-delta11-3-oxo-C30:1-[acp] + NADPH <-> a cis-delta11-3-hydroxyC30:1-[acp] + NADP(+)  (intracellular)
   Genes: MetaCyc_GHUU_281_MONOMER or MetaCyc_GHUU_1183_MONOMER or MetaCyc_GHUU_4609_MONOMER

356. MNXR23882_i, EC 1.1.1.100
   H(+) + NADPH + a 3-oxo-palmitoyl-[acp] <-> an (R)-3-hydroxypalmitoyl-[acp] + NADP(+)  (intracellular)
   Genes: MetaCyc_GHUU_281_MONOMER or MetaCyc_GHUU_1183_MONOMER or MetaCyc_GHUU_4609_MONOMER

357. MNXR64043_i, EC 1.1.1.100
   H(+) + a cis-delta21-3-oxo-C40:1-[acp] + NADPH <-> a cis-delta21-3-hydroxyC40:1-[acp] + NADP(+)  (intracellular)
   Genes: MetaCyc_GHUU_281_MONOMER or MetaCyc_GHUU_1183_MONOMER or MetaCyc_GHUU_4609_MONOMER

358. MNXR64012_i, EC 1.1.1.100
   H(+) + a cis-delta19-3-oxo-C38:1-[acp] + NADPH <-> a cis-delta19-3-hydroxyC38:1-[acp] + NADP(+)  (intracellular)
   Genes: MetaCyc_GHUU_281_MONOMER or MetaCyc_GHUU_1183_MONOMER or MetaCyc_GHUU_4609_MONOMER

359. MNXR64031_i, EC 1.1.1.100
   H(+) + a cis,cis-delta13,25-3-oxo-C44:2-[acp] + NADPH <-> a cis,cis-delta13,25-3-hydroxyC44:2-[acp] + NADP(+)  (intracellular)
   Genes: MetaCyc_GHUU_281_MONOMER or MetaCyc_GHUU_1183_MONOMER or MetaCyc_GHUU_4609_MONOMER

360. MNXR23892_i, EC 1.1.1.100
   H(+) + a 3-oxo-cis-vaccenoyl-[acp] + NADPH <-> a (R)-3-hydroxy-cis-vaccenoyl-[acp] + NADP(+)  (intracellular)
   Genes: MetaCyc_GHUU_281_MONOMER or MetaCyc_GHUU_1183_MONOMER or MetaCyc_GHUU_4609_MONOMER

361. MNXR23893_i, EC 4.2.1.59
   a (R)-3-hydroxy-cis-vaccenoyl-[acp] <-> a cis-vaccen-2-enoyl-[acp] + H2O  (intracellular)

362. MNXR20965_i, EC 1.1.1.100
   H(+) + a 3-oxo-cis-Δ7-tetradecenoyl-[acp] + NADPH <-> a 3R-hydroxy cis Δ7-tetradecenoyl-[acp] + NADP(+)  (intracellular)
   Genes: MetaCyc_GHUU_281_MONOMER or MetaCyc_GHUU_1183_MONOMER or MetaCyc_GHUU_4609_MONOMER

363. MNXR20966_i, EC 4.2.1.59
   a 3R-hydroxy cis Δ7-tetradecenoyl-[acp] <-> a trans-Δ3-cis-Δ7-tetradecenoyl-[acp] + H2O  (intracellular)

364. MNXR64091_i, EC 1.1.1.100
   H(+) + a cis,cis-delta19,31-3-oxo-C50:2-[acp] + NADPH <-> a cis,cis-delta19,31-3-hydroxyC50:2-[acp] + NADP(+)  (intracellular)
   Genes: MetaCyc_GHUU_281_MONOMER or MetaCyc_GHUU_1183_MONOMER or MetaCyc_GHUU_4609_MONOMER

365. MNXR64085_i, EC 1.1.1.100
   H(+) + a cis,cis-delta11,29-3-oxo-C48:2-[acp] + NADPH <-> a cis,cis-delta11,29-3-hydroxy C48:2-[acp] + NADP(+)  (intracellular)
   Genes: MetaCyc_GHUU_281_MONOMER or MetaCyc_GHUU_1183_MONOMER or MetaCyc_GHUU_4609_MONOMER

366. MNXR64074_i, EC 1.1.1.100
   H(+) + a cis,cis-delta21,39-3-oxo-C58:2-[acp] + NADPH <-> a cis,cis-delta21,39-3-hydroxyC58:2-[acp] + NADP(+)  (intracellular)
   Genes: MetaCyc_GHUU_281_MONOMER or MetaCyc_GHUU_1183_MONOMER or MetaCyc_GHUU_4609_MONOMER

367. MNXR64040_i, EC 1.1.1.100
   H(+) + a cis,cis-delta7,19-3-oxo-C38:2-[acp] + NADPH <-> a cis,cis-delta7,19-3-hydroxyC38:2-[acp] + NADP(+)  (intracellular)
   Genes: MetaCyc_GHUU_281_MONOMER or MetaCyc_GHUU_1183_MONOMER or MetaCyc_GHUU_4609_MONOMER

368. MNXR21510_i, EC 1.1.1.100
   H(+) + a 3-oxo-pimelyl-[acp] methyl ester + NADPH <-> a 3R-hydroxypimelyl-[acp] methyl ester + NADP(+)  (intracellular)
   Genes: MetaCyc_GHUU_281_MONOMER or MetaCyc_GHUU_1183_MONOMER or MetaCyc_GHUU_4609_MONOMER

369. MNXR21511_i, EC 4.2.1.59
   a 3R-hydroxypimelyl-[acp] methyl ester <-> an enoylpimelyl-[acp] methyl ester + H2O  (intracellular)

370. MNXR64024_i, EC 1.1.1.100
   H(+) + a cis,cis-delta5,23-3-oxo-C42:2-[acp] + NADPH <-> a cis,cis-delta5,23-3-hydroxyC42:2-[acp] + NADP(+)  (intracellular)
   Genes: MetaCyc_GHUU_281_MONOMER or MetaCyc_GHUU_1183_MONOMER or MetaCyc_GHUU_4609_MONOMER

371. MNXR64017_i, EC 1.1.1.100
   H(+) + a cis,cis-delta15,33-3-oxo-C52:2-[acp] + NADPH <-> a cis,cis-delta15,33-3-hydroxy C52:2-[acp] + NADP(+)  (intracellular)
   Genes: MetaCyc_GHUU_281_MONOMER or MetaCyc_GHUU_1183_MONOMER or MetaCyc_GHUU_4609_MONOMER

372. MNXR64080_i, EC 1.1.1.100
   H(+) + a cis-delta5-3-oxo-C24:1-[acp] + NADPH <-> a cis-delta5-3-hydroxyC24:1-[acp] + NADP(+)  (intracellular)
   Genes: MetaCyc_GHUU_1183_MONOMER or MetaCyc_GHUU_4609_MONOMER

373. MNXR64056_i, EC 1.1.1.100
   H(+) + a cis,cis-delta7,25-3-oxo-C44:2-[acp] + NADPH <-> a cis,cis-delta7,25-3-hydroxyC44:2-[acp] + NADP(+)  (intracellular)
   Genes: MetaCyc_GHUU_281_MONOMER or MetaCyc_GHUU_1183_MONOMER or MetaCyc_GHUU_4609_MONOMER

374. MNXR62742_i, EC 1.1.1.100
   H(+) + NADPH + a 3-oxo-docosapentaenoyl [acp] <-> NADP(+) + 3R-hydroxy-docosapentaenoyl [acp]  (intracellular)
   Genes: MetaCyc_GHUU_1183_MONOMER or MetaCyc_GHUU_4609_MONOMER

375. MNXR20969_i, EC 1.1.1.100
   H(+) + a 3-oxo-cis-Δ9-hexadecenoyl-[acp] + NADPH <-> a 3R-hydroxy cis Δ9-hexadecenoyl-[acp] + NADP(+)  (intracellular)
   Genes: MetaCyc_GHUU_1183_MONOMER or MetaCyc_GHUU_4609_MONOMER

376. MNXR20970_i, EC 4.2.1.59
   a 3R-hydroxy cis Δ9-hexadecenoyl-[acp] <-> a trans-Δ3-cis-Δ9-hexadecenoyl-[acp] + H2O  (intracellular)

377. MNXR23864_i, EC 1.1.1.100
   H(+) + NADPH + a 3-oxo-hexanoyl-[acp] <-> an (R)-3-hydroxyhexanoyl-[acp] + NADP(+)  (intracellular)
   Genes: MetaCyc_GHUU_1183_MONOMER or MetaCyc_GHUU_4609_MONOMER

378. MNXR64086_i, EC 1.1.1.100
   H(+) + a cis-delta17-3-oxo-C36:1-[acp] + NADPH <-> a cis-delta17-3-hydroxyC36:1-[acp] + NADP(+)  (intracellular)
   Genes: MetaCyc_GHUU_1183_MONOMER or MetaCyc_GHUU_4609_MONOMER

379. MNXR62733_i, EC 1.1.1.100
   H(+) + NADPH + 3-oxo-eicosatrienoyl-CoA <-> NADP(+) + 3-hydroxy-eicosatrienoyl-CoA  (intracellular)
   Genes: MetaCyc_GHUU_281_MONOMER or MetaCyc_GHUU_1183_MONOMER or MetaCyc_GHUU_4609_MONOMER

380. MNXR23861_i, EC 1.1.1.100
   H(+) + NADPH + an acetoacetyl-[acp] <-> NADP(+) + a (R)-3-hydroxybutanoyl-[acp]  (intracellular)
   Genes: MetaCyc_GHUU_281_MONOMER or MetaCyc_GHUU_1183_MONOMER or MetaCyc_GHUU_4609_MONOMER

381. MNXR62989_i, EC 1.1.1.100
   H(+) + NADPH + 3-oxo-docosapentaenoyl-CoA <-> NADP(+) + 3-hydroxy-docosapentaenoyl-CoA  (intracellular)
   Genes: MetaCyc_GHUU_281_MONOMER or MetaCyc_GHUU_1183_MONOMER or MetaCyc_GHUU_4609_MONOMER

382. MNXR19616_i, EC 1.1.1.100
   H(+) + NADPH + a 3-oxoacyl-[acp] <-> NADP(+) + a (3R)-3-hydroxyacyl-[acyl-carrier protein]  (intracellular)
   Genes: MetaCyc_GHUU_281_MONOMER or MetaCyc_GHUU_1183_MONOMER or MetaCyc_GHUU_4609_MONOMER

383. MNXR19611_i, EC 4.2.1.59
   H2O + a trans-2-enoyl-[acyl-carrier protein] <-> a (3R)-3-hydroxyacyl-[acyl-carrier protein]  (intracellular)

384. MNXR32099_i, EC 1.3.1.54
   H(+) + NADPH + precorrin-6A <-> NADP(+) + precorrin-6B  (intracellular)

385. MNXR3146_i, EC 1.1.1.86
   H(+) + (S)-2-hydroxy-2-ethyl-3-oxobutanoate + NADPH <-> (2R,3R)-2,3-dihydroxy-3-methylpentanoate + NADP(+)  (intracellular)
   Genes: MetaCyc_GHUU_4130_MONOMER

386. MNXR63197_i
   H(+) + 3-oxo-3-phenylpropionyl-CoA + NADPH <-> 3-hydroxy-3-phenylpropionyl-CoA + NADP(+)  (intracellular)

387. MNXR22491_i
   H2O + (E)-cinnamoyl-CoA(4-) <-> 3-hydroxy-3-phenylpropionyl-CoA  (intracellular)

388. MNXR62092_i
   H(+) + NADH(2-) + 3-oxo-3-phenylpropionyl-CoA <-> 3-hydroxy-3-phenylpropionyl-CoA + NAD(+)  (intracellular)

389. MNXR23982_i
   H2O + dimethyl sulfide + NAD(+) <-> H(+) + NADH(2-) + dimethyl sulfoxide  (intracellular)
   Genes: MetaCyc_GHUU_1739_MONOMER

390. MNXR4977_i, EC 1.1.1.58
   H(+) + NADH(2-) + D-tagaturonate <-> D-altronate + NAD(+)  (intracellular)
   Genes: MetaCyc_GHUU_1639_MONOMER

391. MNXR37719_i, EC 1.5.1.-
   5,6,7,8-tetrahydrobiopterin + NAD(+) <-> H(+) + NADH(2-) + 7,8-dihydrobiopterin  (intracellular)
   Genes: MetaCyc_GHUU_651_MONOMER

392. MNXR37718_i, EC 4.2.1.96
   4a-hydroxytetrahydrobiopterin <-> H2O + 7,8-dihydrobiopterin  (intracellular)

393. MNXR22348_i
   NADH(2-) + H2O <-> (6S)-6beta-hydroxy-1,4,5,6-tetrahydronicotinamide adenine dinucleotide  (intracellular)

394. MNXR22349_i
   NADH(2-) + H2O <-> (6R)-6beta-hydroxy-1,4,5,6-tetrahydronicotinamide adenine dinucleotide  (intracellular)

395. RXN0-7024
   (-)-ureidoglycolate + NAD(+) <-> oxalurate + NADH(2-) + H(+)  (intracellular)
   Genes: MetaCyc_GHUU_550_MONOMER

396. MNXR9877_i, EC 3.6.1.18, 3.6.1.22, 3.6.1.9
   2 H(+) + AMP + NMNH <-> NADH(2-) + H2O  (intracellular)
   Genes: MetaCyc_GHUU_4375_MONOMER

397. FADH2:NAD+ oxidoreductase, EC 1.5.1.37, 1.5.1.45
   2 H(+) + NADH(2-) + FAD <-> H(+) + FADH2 + NAD(+)  (intracellular)
   Genes: MetaCyc_GHUU_4720_MONOMER
   KEGG R09748

398. MNXR22320_i, EC 1.1.1.35
   H(+) + NADH(2-) + 3,24-dioxocholest-4-en-26-oyl-CoA <-> NAD(+) + 24-hydroxy-3-oxocholest-4-en-26-oyl-CoA  (intracellular)
   Genes: MetaCyc_GHUU_1508_MONOMER

399. MNXR22324_i, EC 1.1.1.35
   H(+) + NADH(2-) + 3,22-dioxochol-4-en-24-oyl-CoA <-> NAD(+) + 22-hydroxy-3-oxochol-4-en-24-oyl-CoA  (intracellular)
   Genes: MetaCyc_GHUU_1508_MONOMER

400. MNXR62429_i, EC 1.1.1.35
   H(+) + NADH(2-) + acetoacetyl-CoA <-> (S)-3-hydroxybutanoyl-CoA(4-) + NAD(+)  (intracellular)
   Genes: MetaCyc_GHUU_1508_MONOMER

401. hydrogen:NAD+, ferredoxin oxidoreductase, EC 1.12.1.4
   5 H(+) + NADH(2-) + 2 reduced ferredoxin <-> 2 oxidized ferredoxin + NAD(+) + 2 H2  (intracellular)
   Genes: MetaCyc_GHUU_1060_MONOMER or MetaCyc_GHUU_1061_MONOMER or MetaCyc_GHUU_2814_MONOMER or MetaCyc_GHUU_2815_MONOMER or MetaCyc_GHUU_2816_MONOMER or MetaCyc_GHUU_2817_MONOMER or MetaCyc_GHUU_2819_MONOMER or MetaCyc_GHUU_3336_MONOMER or MetaCyc_GHUU_3337_MONOMER or MetaCyc_GHUU_3338_MONOMER or MetaCyc_GHUU_3339_MONOMER
   KEGG R09508

402. hydrogen:ferredoxin oxidoreductase, EC 1.12.7.2, 1.12.99.-
   2 H(+) + reduced ferredoxin <-> oxidized ferredoxin + H2  (intracellular)
   Genes: MetaCyc_GHUU_1060_MONOMER or MetaCyc_GHUU_1061_MONOMER or MetaCyc_GHUU_2814_MONOMER or MetaCyc_GHUU_2815_MONOMER or MetaCyc_GHUU_2816_MONOMER or MetaCyc_GHUU_2817_MONOMER or MetaCyc_GHUU_2819_MONOMER or MetaCyc_GHUU_3336_MONOMER or MetaCyc_GHUU_3337_MONOMER or MetaCyc_GHUU_3338_MONOMER or MetaCyc_GHUU_3339_MONOMER
   KEGG R00019

403. Ferredoxin:NADP+ oxidoreductase, EC 1.18.1.2
   H(+) + 2 reduced ferredoxin + NADP(+) <-> 2 oxidized ferredoxin + NADPH  (intracellular)
   Genes: MetaCyc_GHUU_4295_MONOMER
   KEGG R01195

404. MNXR61480_i, EC 1.2.7.3
   CO(2) + 2 reduced ferredoxin + succinyl-CoA <-> CoA + 2 oxidized ferredoxin + 2-oxoglutarate  (intracellular)

405. MNXR61606_i, EC 2.6.1.57
   2-oxoglutarate + aromatic amino acid <-> L-glutamate + an aromatic oxo-acid  (intracellular)
   Genes: MetaCyc_GHUU_1011_MONOMER or MetaCyc_GHUU_4442_MONOMER

406. putrescine aminotransferase, EC 2.6.1.82
   putrescine + 2-oxoglutarate <-> 1-pyrroline + H2O + L-glutamate  (intracellular)
   Genes: MetaCyc_GHUU_3412_MONOMER
   KEGG R10064

407. R07408, EC 1.4.3.10, 1.5.99.6, 2.6.1.82
   1-pyrroline + H2O <-> 4-ammoniobutanal  (intracellular)
   KEGG R07408

408. MNXR37110_i, EC 6.3.2.17
   ATP + an N10-formyl-tetrahydrofolate + L-glutamate <-> ADP + an N10-formyl-tetrahydrofolate + phosphate  (intracellular)
   Genes: MetaCyc_GHUU_2664_MONOMER

409. MNXR37935_i, EC 6.3.2.17
   a 5,10-methylene-tetrahydrofolate + ATP + L-glutamate <-> a 5,10-methylene-tetrahydrofolate + ADP + phosphate  (intracellular)
   Genes: MetaCyc_GHUU_2664_MONOMER

410. MNXR37108_i, EC 6.3.2.17
   a tetrahydrofolate-glutamate + ATP + L-glutamate <-> a tetrahydrofolate-glutamate + ADP + phosphate  (intracellular)
   Genes: MetaCyc_GHUU_2664_MONOMER

411. Reduced ferredoxin:dinitrogen oxidoreductase (ATP-hydrolysing), EC 1.18.6.1
   H2 <-> 2 H(+) + 2 e(-)  (intracellular)
   Genes: MetaCyc_GHUU_2812_MONOMER or MetaCyc_GHUU_2813_MONOMER or MetaCyc_GHUU_2818_MONOMER or MetaCyc_GHUU_2820_MONOMER or MetaCyc_GHUU_2821_MONOMER or MetaCyc_GHUU_3027_MONOMER
   KEGG R00067

412. MNXR64198_i
   thioredoxin <-> thioredoxin disulfide + 2 e(-)  (intracellular)

413. MNXR63936_i, EC 1.-.-.-
   thioredoxin + biotinate sulfoxide <-> thioredoxin disulfide + H2O + biotin  (intracellular)
   Genes: MetaCyc_GHUU_2138_MONOMER or MetaCyc_GHUU_3891_MONOMER

414. MNXR20176_i, EC 6.3.4.15
   a biotinylated [BCCP monomer] + diphosphate(3-) + AMP <-> a [biotin-carboxyl-carrier protein monomer] + ATP + biotin  (intracellular)
   Genes: MetaCyc_GHUU_4351_MONOMER

415. Biotin:apo-[propionyl-CoA:carbon-dioxide ligase (ADP-forming)], EC 6.3.4.10
   diphosphate(3-) + AMP + [propionyl-CoA:carbon-dioxide ligase (ADP-forming)] <-> apo-[propionyl-CoA:carbon-dioxide ligase (ADP-forming)] + ATP + biotin  (intracellular)
   Genes: MetaCyc_GHUU_4351_MONOMER
   KEGG R04582

416. Biotin:apo[methylmalonyl-CoA:pyruvate carboxyltransferase] ligase (AMP-forming), EC 6.3.4.11, 6.3.4.9
   ATP + biotin + a calmodulin L-lysine <-> diphosphate(3-) + AMP + [3-methylcrotonoyl-CoA:carbon-dioxide ligase(ADP-forming)]  (intracellular)
   Genes: MetaCyc_GHUU_4351_MONOMER
   KEGG R04563, R04604